Sulfur cycle - Staphylococcus simulans
KEGG pathway ssif01320
Organism: Staphylococcus simulans (Prokaryotes > Bacteria > Bacilli > Staphylococcus)
Derived from the reference map by orthology, which does not show that the pathway is active here.
Class: Pathway map

[Assimilatory sulfate reduction, sulfate => H2S (module M00176, complete in this genome)]
1. Sulfate => Adenylyl sulfate. ATP + Sulfate <=> Diphosphate + Adenylyl sulfate (R00529, EC 2.7.7.4). Catalysed by sulfate adenylyltransferase: sat (AL483_09575).
2. Adenylyl sulfate => 3'-Phosphoadenylyl sulfate. ATP + Adenylyl sulfate <=> ADP + 3'-Phosphoadenylyl sulfate (R00509, EC 2.7.1.25). Catalysed by adenylylsulfate kinase: cysC (AL483_09570).
3. 3'-Phosphoadenylyl sulfate => Sulfite. Thioredoxin + 3'-Phosphoadenylyl sulfate <=> Thioredoxin disulfide + Sulfite + Adenosine 3',5'-bisphosphate (R02021, EC 1.8.4.8). Catalysed by phosphoadenosine phosphosulfate reductase: AL483_09600.
4. Sulfite => Hydrogen sulfide. Hydrogen sulfide + 3 NADP+ + 3 H2O <=> Sulfite + 3 NADPH + 3 H+ (R00858, EC 1.8.1.2). Catalysed by sulfite reductase (NADPH) flavoprotein alpha-component: AL483_09595; sulfite reductase (NADPH) hemoprotein beta-component: AL483_09590.

[Further reactions]
  Hydrogen sulfide => L-Cysteine. O-Acetyl-L-serine + Hydrogen sulfide <=> L-Cysteine + Acetate (R00897, EC 2.5.1.47). Catalysed by cysteine synthase: cysK (AL483_09105).

[Modules complete in this genome]
  Cysteine biosynthesis, serine => cysteine (M00021)
  Assimilatory sulfate reduction, sulfate => H2S (M00176)
